Pathway: Phenylalanine, tyrosine and tryptophan biosynthesis - Bacillus anthracis Sterne
KEGG pathway bat00400
Organism: Bacillus anthracis Sterne (Prokaryotes > Bacteria > Bacilli > Bacillus)
Derived from the reference map by orthology, which does not show that the pathway is active here.
Class: Metabolism > Amino acid metabolism

Shikimate pathway, phosphoenolpyruvate + erythrose-4P => chorismate (module M00022, complete in this genome):
Step 1: Phosphoenolpyruvate + D-Erythrose 4-phosphate => 2-Dehydro-3-deoxy-D-arabino-heptonate 7-phosphate. Phosphoenolpyruvate + D-Erythrose 4-phosphate + H2O <=> 2-Dehydro-3-deoxy-D-arabino-heptonate 7-phosphate + Orthophosphate (R01826, EC 2.5.1.54). Catalysed by 3-deoxy-7-phosphoheptulonate synthase / chorismate mutase: BAS2748.
Step 2: 2-Dehydro-3-deoxy-D-arabino-heptonate 7-phosphate => 3-Dehydroquinate. 2-Dehydro-3-deoxy-D-arabino-heptonate 7-phosphate <=> 3-Dehydroquinate + Orthophosphate (R03083, EC 4.2.3.4). Catalysed by 3-dehydroquinate synthase: BAS1427.
Step 3: 3-Dehydroquinate <=> 3-Dehydroshikimate. 3-Dehydroquinate <=> 3-Dehydroshikimate + H2O (R03084, EC 4.2.1.10). Catalysed by 3-dehydroquinate dehydratase II: BAS4103.
Step 4: 3-Dehydroshikimate <=> Shikimate. Shikimate + NADP+ <=> 3-Dehydroshikimate + NADPH + H+ (R02413, EC 1.1.1.25). Catalysed by shikimate dehydrogenase: BAS4232.
Step 5: Shikimate => Shikimate 3-phosphate. ATP + Shikimate <=> ADP + Shikimate 3-phosphate (R02412, EC 2.7.1.71). Catalysed by shikimate kinase: BAS4137.
Step 6: Shikimate 3-phosphate <=> 5-O-(1-Carboxyvinyl)-3-phosphoshikimate. Phosphoenolpyruvate + Shikimate 3-phosphate <=> Orthophosphate + 5-O-(1-Carboxyvinyl)-3-phosphoshikimate (R03460, EC 2.5.1.19). Catalysed by 3-phosphoshikimate 1-carboxyvinyltransferase: BAS2744.
Step 7: 5-O-(1-Carboxyvinyl)-3-phosphoshikimate => Chorismate. 5-O-(1-Carboxyvinyl)-3-phosphoshikimate <=> Chorismate + Orthophosphate (R01714, EC 4.2.3.5). Catalysed by chorismate synthase: BAS2747, BAS1426.

Tryptophan biosynthesis, chorismate => tryptophan (module M00023, complete in this genome):
Step 1: Chorismate => Anthranilate. Chorismate + Ammonia <=> Anthranilate + Pyruvate + H2O (R00985, EC 4.1.3.27). Catalysed by anthranilate synthase component I: BAS1156; anthranilate synthase component II: BAS1157. Alternatively: Chorismate + L-Glutamine <=> Anthranilate + Pyruvate + L-Glutamate (R00986, EC 4.1.3.27). Catalysed by anthranilate synthase component I: BAS1156; anthranilate synthase component II: BAS1157.
Step 2: Anthranilate <=> N-(5-Phospho-D-ribosyl)anthranilate. N-(5-Phospho-D-ribosyl)anthranilate + Diphosphate <=> Anthranilate + 5-Phospho-alpha-D-ribose 1-diphosphate (R01073, EC 2.4.2.18). Catalysed by anthranilate phosphoribosyltransferase: BAS1158.
Step 3: N-(5-Phospho-D-ribosyl)anthranilate <=> 1-(2-Carboxyphenylamino)-1-deoxy-D-ribulose 5-phosphate (R03509, EC 5.3.1.24). Catalysed by phosphoribosylanthranilate isomerase: BAS1160.
Step 4: 1-(2-Carboxyphenylamino)-1-deoxy-D-ribulose 5-phosphate <=> Indoleglycerol phosphate. 1-(2-Carboxyphenylamino)-1-deoxy-D-ribulose 5-phosphate <=> Indoleglycerol phosphate + CO2 + H2O (R03508, EC 4.1.1.48). Catalysed by indole-3-glycerol phosphate synthase: BAS1159.
Step 5: Indoleglycerol phosphate <=> L-Tryptophan. L-Serine + Indoleglycerol phosphate <=> L-Tryptophan + D-Glyceraldehyde 3-phosphate + H2O (R02722, EC 4.2.1.20). Catalysed by tryptophan synthase alpha chain: BAS1162; tryptophan synthase beta chain: BAS1161.

Further reactions:
- Chorismate <=> Prephenate (R01715, EC 5.4.99.5). Catalysed by 3-deoxy-7-phosphoheptulonate synthase / chorismate mutase: BAS2748.
- Prephenate => Phenylpyruvate. Prephenate <=> Phenylpyruvate + H2O + CO2 (R01373, EC 4.2.1.51). Catalysed by prephenate dehydratase: BAS4331.
- Phenylpyruvate <=> L-Phenylalanine. L-Phenylalanine + 2-Oxoglutarate <=> Phenylpyruvate + L-Glutamate (R00694, EC 2.6.1.1, 2.6.1.9). Catalysed by aspartate aminotransferase: BAS1454; histidinol-phosphate aminotransferase: BAS2746, BAS1428.
- Prephenate <=> 3-(4-Hydroxyphenyl)pyruvate. Prephenate + NAD+ <=> 3-(4-Hydroxyphenyl)pyruvate + CO2 + NADH + H+ (R01728, EC 1.3.1.12). Catalysed by prephenate dehydrogenase: BAS2745.
- 3-(4-Hydroxyphenyl)pyruvate <=> L-Tyrosine. L-Tyrosine + 2-Oxoglutarate <=> 3-(4-Hydroxyphenyl)pyruvate + L-Glutamate (R00734, EC 2.6.1.1, 2.6.1.9). Catalysed by aspartate aminotransferase: BAS1454; histidinol-phosphate aminotransferase: BAS2746, BAS1428.
- L-Arogenate => L-Phenylalanine. L-Arogenate <=> L-Phenylalanine + H2O + CO2 (R00691, EC 4.2.1.51). Catalysed by prephenate dehydratase: BAS4331.
- Indoleglycerol phosphate <=> Indole. Indoleglycerol phosphate <=> Indole + D-Glyceraldehyde 3-phosphate (R02340, EC 4.2.1.20). Catalysed by tryptophan synthase alpha chain: BAS1162; tryptophan synthase beta chain: BAS1161.
- Indole => L-Tryptophan. L-Serine + Indole <=> L-Tryptophan + H2O (R00674, EC 4.2.1.20). Catalysed by tryptophan synthase alpha chain: BAS1162; tryptophan synthase beta chain: BAS1161.
- L-Phenylalanine => L-Tyrosine. Tetrahydrobiopterin + L-Phenylalanine + Oxygen <=> Dihydrobiopterin + L-Tyrosine + H2O (R01795, EC 1.14.16.1). Catalysed by phenylalanine-4-hydroxylase: BAS4253.

Compounds on the reference map, across all species:
Phosphoenolpyruvate; L-Tryptophan; L-Phenylalanine; L-Tyrosine; Anthranilate; 5-Phospho-alpha-D-ribose 1-diphosphate; Phenylpyruvate; 3,4-Dihydroxybenzoate; Chorismate; Prephenate; D-Erythrose 4-phosphate; Quinate; D-Fructose 1,6-bisphosphate; L-Aspartate 4-semialdehyde; Indole; Shikimate; 3-Hydroxybenzoate; L-Arogenate; 3-Dehydroquinate; D-Fructose 1-phosphate; 3-(4-Hydroxyphenyl)pyruvate; 5-O-(1-Carboxyvinyl)-3-phosphoshikimate; 1-(2-Carboxyphenylamino)-1-deoxy-D-ribulose 5-phosphate; 3-Dehydroshikimate; Shikimate 3-phosphate; Indoleglycerol phosphate; N-(5-Phospho-D-ribosyl)anthranilate; 2-Dehydro-3-deoxy-D-arabino-heptonate 7-phosphate; 6-Deoxy-5-ketofructose 1-phosphate; 2-Amino-3,7-dideoxy-D-threo-hept-6-ulosonic acid; L-Homophenylalanine; 2-Oxo-4-phenylbutyric acid; 2-Benzylmalic acid; 3-Benzylmalic acid; (4R,5R)-4,5-Dihydroxycyclohexa-1(6),2-diene-1-carboxylate

Modules complete in this genome:
- Shikimate pathway, phosphoenolpyruvate + erythrose-4P => chorismate (M00022)
- Tryptophan biosynthesis, chorismate => tryptophan (M00023)

Related pathways:
- Glycolysis / Gluconeogenesis; Pentose phosphate pathway; Ubiquinone and other terpenoid-quinone biosynthesis; Tyrosine metabolism; Phenylalanine metabolism; Benzoate degradation; Tryptophan metabolism; Carbon fixation by Calvin cycle; Folate biosynthesis; Biosynthesis of siderophore group nonribosomal peptides
